AGORA2 Escherichia coli DEC6D: NAD metabolism
Organism: Escherichia coli DEC6D
21 reactions and 26 genes.

- L-aspartate + H2O + O2 => Hydrogen peroxide + Ammonium + Oxaloacetate in the cytosol. L-aspartate oxidase (EC 1.4.3.16), encoded by BC03_RS08715 or WP_001094491.1. MetaNetX MNXR81763.
- L-aspartate + Fumarate => H+ + Iminoaspartate + Succinate in the cytosol. L-aspartate oxidase (EC 1.4.3.16), no gene assigned.
- Dihydroxyacetone phosphate + Iminoaspartate => 2 H2O + phosphate + quinolinate(2-) in the cytosol. quinolinate synthase (EC 4.1.99.-), encoded by 868163.3.968.peg. MetaNetX MNXR84092.
- 2 H+ + 5-Phospho-alpha-D-ribose 1-diphosphate + quinolinate(2-) => CO2 + Nicotinate D-ribonucleotide + Diphosphate in the cytosol. Nicotinate-Nucleotide Diphosphorylase (Carboxylating) (EC 2.4.2.19), encoded by 868163.3.284.peg. Rhea 12736; KEGG R03348; MetaNetX MNXR101980.
- ATP + H+ + Nicotinate D-ribonucleotide => Deamino-NAD+ + Diphosphate in the cytosol. Nicotinate-Nucleotide Adenylyltransferase (EC 2.7.7.1, 2.7.7.18), encoded by 868163.3.862.peg. Rhea 22863; KEGG R03005; MetaNetX MNXR101978.
- ATP + Deamino-NAD+ + Ammonium => AMP + H+ + NAD+ + Diphosphate in the cytosol. NAD synthase (nh3) (EC 6.3.1.5, 6.3.5.1), encoded by 868163.3.2120.peg. Rhea 21191; KEGG R00189; MetaNetX MNXR101897.
- ATP + Deamino-NAD+ + L-glutamine + H2O => AMP + L-glutamate + H+ + NAD+ + Diphosphate in the cytosol. NAD Synthase (Glutamine-Hydrolysing) (EC 6.3.5.1), encoded by WP_000970102.1. Rhea 24387; KEGG R00257; MetaNetX MNXR97678.
- Deamino-NAD+ + H2O <=> AMP + 2 H+ + Nicotinate D-ribonucleotide in the cytosol. Deamino-NAD+ Nucleotidohydrolase (EC 3.6.1.9), encoded by WP_094186150.1.
- 5,6-Dimethylbenzimidazole + Nicotinate D-ribonucleotide => N1-(5-Phospho-alpha-D-ribosyl)-5,6-dimethylbenzimidazole + H+ + Nicotinate in the cytosol. Nicotinate-nucleotide dimethylbenzimidazole phosphoribosyltransferase (EC 2.4.2.21), encoded by WP_001193786.1 or BC03_RS11620. MetaNetX MNXR3837.
- H+ + Nicotinate + 5-Phospho-alpha-D-ribose 1-diphosphate => Nicotinate D-ribonucleotide + Diphosphate in the cytosol. NAPRTase (EC 2.4.2.11), encoded by BC03_RS16960 or WP_001307697.1. MetaNetX MNXR101910.
- H2O + Nicotinate D-ribonucleotide => Nicotinate D-ribonucleoside + phosphate in the cytosol. Nicotinate D-Ribonucleotide Phosphohydrolase (EC 3.1.3.-, 3.1.3.5), encoded by BC03_RS18975. Rhea 30938; KEGG R03346; MetaNetX MNXR102027.
- H+ + Nicotinate + alpha-D-Ribose 1-phosphate <=> Nicotinate D-ribonucleoside + phosphate in the cytosol. nucleotide phosphatase (EC 2.4.2.1), encoded by BC03_RS21560 or (WP_000084573.1 or WP_000224879.1). MetaNetX MNXR3856.
- L-aspartate + O2 => Hydrogen peroxide + H+ + Iminoaspartate in the cytosol. L-aspartate oxidase (EC 1.4.3.16), encoded by 868163.3.3130.peg. MetaNetX MNXR81767.
- H2O + NAD+ => AMP + 2 H+ + NMN in the cytosol. NAD diphosphatase (EC 3.6.1.22, 3.6.1.9), encoded by WP_094186150.1.
- ATP + H+ + NMN => NAD+ + Diphosphate in the cytosol. nicotinamide-nucleotide adenylyltransferase (EC 2.7.7.1, 2.7.7.18), encoded by BC03_RS21530 or BC03_RS18400. Rhea 21363; KEGG R00137; MetaNetX MNXR95841.
- ADP + H+ + NMN => ATP + N-Ribosylnicotinamide in the cytosol. NMN phosphatase (EC 3.1.3.2), encoded by BC03_RS21530 or BC03_RS21380. MetaNetX MNXR4644.
- phosphate + N-Ribosylnicotinamide <=> H+ + Nicotinamide + alpha-D-Ribose 1-phosphate in the cytosol. Purine-Nucleoside Phosphorylase (EC 2.4.2.-, 2.4.2.1), encoded by BC03_RS21560 or (WP_000224879.1 or WP_000084573.1). KEGG R02294; MetaNetX MNXR103048.
- H2O + Nicotinamide => Nicotinate + Ammonium in the cytosol. nicotinamidase (EC 3.5.1.19), encoded by BC03_RS12930. MetaNetX MNXR83458.
- ATP + NAD+ => ADP + H+ + NADP+ in the cytosol. NAD Kinase (EC 2.7.1.23), encoded by BC03_RS08530. Rhea 18632; KEGG R00104; MetaNetX MNXR101882.
- dTTP + NAD+ => dTDP + H+ + NADP+ in the cytosol. NAD kinase (dTTP) (EC 2.7.1.23), encoded by BC03_RS08530. MetaNetX MNXR94325.
- NAD+ + NADPH <=> NADH + NADP+ in the cytosol. NAD(P) transhydrogenase (B-specific) (EC 1.6.1.1), encoded by (BC03_RS01995 or WP_001120810.1) or BC03_RS13735 or BC03_RS13740. MetaNetX MNXR3771.

Genes: BC03_RS08715, WP_001094491.1, 868163.3.3130.peg, WP_094186150.1, BC03_RS08530, 868163.3.2120.peg, WP_000970102.1, BC03_RS16960, WP_001307697.1, BC03_RS21530, BC03_RS18400, BC03_RS21380, BC03_RS12930, 868163.3.862.peg, WP_001193786.1, BC03_RS11620, 868163.3.284.peg, BC03_RS21560, WP_000084573.1, WP_000224879.1, BC03_RS18975, 868163.3.968.peg, BC03_RS01995, WP_001120810.1, BC03_RS13735, BC03_RS13740